327277.0 (lanl/friendlyNets): Glyoxylate and dicarboxylate metabolism
Organism: Bifidobacterium crudilactis
3 reactions and 2 genes.
The model file names no subsystems; reactions are grouped by the subsystem or pathway that their identifiers have in BiGG, VMH, KEGG or MetaCyc, so a group may be only a fragment of its pathway.

- NAD + Glycerate <=> Tartronate semialdehyde + NADH + H+ in the cytosol. (R)-Glycerate:NAD+ oxidoreductase (EC 1.1.1.60), encoded by NLT80014.1.
- NADP + Glycerate <=> NADPH + H+ + Tartronate semialdehyde in the cytosol. (R)-Glycerate:NADP+ oxidoreductase (EC 1.1.1.60), encoded by NLT80014.1.
- 2-Phosphoglycolate + H2O => Glycolate + Phosphate in the cytosol. 2-Phosphoglycolate phosphohydrolase (EC 3.1.3.18), encoded by NLT78828.1.